Sphingolipid metabolism - Calothrix sp. PCC 7507
KEGG pathway calo00600
Organism: Calothrix sp. PCC 7507 (Prokaryotes > Bacteria > Cyanobacteriota > Calothrix)
Derived from the reference map by orthology, which does not show that the pathway is active here.
Class: Metabolism > Lipid metabolism

Reactions:
- Glucosylceramide => N-Acylsphingosine. Glucosylceramide + H2O <=> D-Glucose + N-Acylsphingosine (R01498, EC 3.2.1.45). Catalysed by non-lysosomal glucosylceramidase: Cal7507_1645.
- D-Glucosylsphingosine => Sphingosine. D-Glucosylsphingosine + H2O <=> D-Glucose + Sphingosine (R13178, EC 3.2.1.45). Catalysed by non-lysosomal glucosylceramidase: Cal7507_1645.
